L-threonine degradation III (to methylglyoxal) in an organism or community that the file does not name
Subsystem of C_acetobutylicum (DriesClose/Validation-PaRMMoSaHN), a genome-scale metabolic model of an organism or community that the file does not name. It holds 5 reactions and 4 genes.

- NAD + L-Threonine -> H+ + NADH + L-2-Amino-acetoacetate in the cytosol. L-Threonine:NAD+ oxidoreductase (EC 1.1.1.103), encoded by BCPNCO_19285 or BCPNCO_19415 or BCPNCO_19935.
- H2O + O2 + Tyramine -> H2O2 + NH3 + 4-Hydroxyphenylacetaldehyde in the cytosol. Tyramine:oxygen oxidoreductase(deaminating)(flavin-containing) (EC 1.4.3.4, 1.4.3.9), encoded by BCPNCO_18240.
- H2O + O2 + Aminoacetone -> H2O2 + NH3 + 2-Oxopropanal in the cytosol. Aminoacetone:oxygen oxidoreductase(deaminating)(flavin-containing) (EC 1.4.3.4, 1.4.3.9), encoded by BCPNCO_18240.
- H2O + O2 + Phenethylamine -> H2O2 + NH3 + alpha-Tolualdehyde in the cytosol. Phenethylamine:oxygen oxidoreductase (deaminating) (EC 1.4.3.4, 1.4.3.9), encoded by BCPNCO_18240.
- H2O + O2 + Dopamine -> H2O2 + NH3 + Protocatechuatealdehyde in the cytosol. 4-(2-Aminoethyl)-1,2-benzenediol:oxygen oxidoreductase(deaminating)(flavin-containing) (EC 1.4.3.4, 1.4.3.9), encoded by BCPNCO_18240.

Genes: BCPNCO_19285, BCPNCO_19415, BCPNCO_19935, BCPNCO_18240